Alanine, aspartate and glutamate metabolism - Bifidobacterium catenulatum subsp. puerorum PV20-2
KEGG pathway bka00250
Organism: Bifidobacterium catenulatum subsp. puerorum PV20-2 (Prokaryotes > Bacteria > Actinomycetota > Bifidobacterium)
The steps and any description are KEGG's general ones. This genome's genes are matched to them by orthology.
Class: Metabolism > Amino acid metabolism

Reactions
  L-Glutamate <=> Ammonia + 2-Oxoglutarate. L-Glutamate + NADP+ + H2O <=> 2-Oxoglutarate + Ammonia + NADPH + H+ (R00248, EC 1.4.1.13, 1.4.1.4). Catalysed by glutamate dehydrogenase (NADP+): AH68_00050; glutamate synthase (NADPH) large chain: AH68_04515; glutamate synthase (NADPH) small chain: gltD (AH68_04520).
  L-Glutamine + 2-Oxoglutarate => L-Glutamate. 2 L-Glutamate + NADP+ <=> L-Glutamine + 2-Oxoglutarate + NADPH + H+ (R00114, EC 1.4.1.13). Catalysed by glutamate synthase (NADPH) large chain: AH68_04515; glutamate synthase (NADPH) small chain: gltD.
  L-Glutamate => L-Glutamine. ATP + L-Glutamate + Ammonia <=> ADP + Orthophosphate + L-Glutamine (R00253, EC 6.3.1.2). Catalysed by glutamine synthetase: AH68_06400, AH68_07535.
  L-Glutamine => Ammonia + L-Glutamate. L-Glutamine + H2O <=> L-Glutamate + Ammonia (R00256, EC 6.3.5.5). Catalysed by carbamoyl-phosphate synthase large subunit: carB (AH68_03110); carbamoyl-phosphate synthase small subunit: AH68_03105.
  L-Glutamine => Carbamoyl phosphate. 2 ATP + L-Glutamine + HCO3- + H2O <=> 2 ADP + Orthophosphate + L-Glutamate + Carbamoyl phosphate (R00575, EC 6.3.5.5). Catalysed by carbamoyl-phosphate synthase large subunit: carB; carbamoyl-phosphate synthase small subunit: AH68_03105.
  L-Glutamine => D-Glucosamine 6-phosphate. L-Glutamine + D-Fructose 6-phosphate <=> L-Glutamate + D-Glucosamine 6-phosphate (R00768, EC 2.6.1.16). Catalysed by glutamine---fructose-6-phosphate transaminase (isomerizing): AH68_02605.
  L-Glutamine => 5-Phosphoribosylamine. 5-Phosphoribosylamine + Diphosphate + L-Glutamate <=> L-Glutamine + 5-Phospho-alpha-D-ribose 1-diphosphate + H2O (R01072, EC 2.4.2.14). Catalysed by amidophosphoribosyltransferase: AH68_02990.
  L-Alanine <=> Pyruvate. L-Alanine + 2-Oxoglutarate <=> Pyruvate + L-Glutamate (R00258, EC 2.6.1.2). Catalysed by alanine-synthesizing transaminase: AH68_05665, AH68_06470.
  L-Aspartate <=> Oxaloacetate. L-Aspartate + 2-Oxoglutarate <=> Oxaloacetate + L-Glutamate (R00355, EC 2.6.1.1). Catalysed by aspartate aminotransferase: AH68_01410; aspartate aminotransferase: AH68_01130.
  L-Aspartate => Oxaloacetate. L-Aspartate + H2O + Oxygen <=> Oxaloacetate + Ammonia + Hydrogen peroxide (R00357, EC 1.4.3.16). Catalysed by L-aspartate oxidase: AH68_07255.
  L-Asparagine => L-Aspartate. L-Asparagine + H2O <=> L-Aspartate + Ammonia (R00485, EC 3.5.1.1). Catalysed by L-asparaginase: AH68_00325; L-asparaginase / beta-aspartyl-peptidase: AH68_07760.
  L-Aspartate => N6-(1,2-Dicarboxyethyl)-AMP. GTP + IMP + L-Aspartate <=> GDP + Orthophosphate + N6-(1,2-Dicarboxyethyl)-AMP (R01135, EC 6.3.4.4). Catalysed by adenylosuccinate synthase: AH68_00375.
  N6-(1,2-Dicarboxyethyl)-AMP => Fumarate. N6-(1,2-Dicarboxyethyl)-AMP <=> Fumarate + AMP (R01083, EC 4.3.2.2). Catalysed by adenylosuccinate lyase: AH68_03205.
  L-Aspartate => N-Carbamoyl-L-aspartate. Carbamoyl phosphate + L-Aspartate <=> Orthophosphate + N-Carbamoyl-L-aspartate (R01397, EC 2.1.3.2). Catalysed by aspartate carbamoyltransferase catalytic subunit: AH68_04625; aspartate carbamoyltransferase regulatory subunit: AH68_04630.
  L-Aspartate => N-(L-Arginino)succinate. ATP + L-Citrulline + L-Aspartate <=> AMP + Diphosphate + N-(L-Arginino)succinate (R01954, EC 6.3.4.5). Catalysed by argininosuccinate synthase: AH68_06320.
  N-(L-Arginino)succinate => Fumarate. N-(L-Arginino)succinate <=> Fumarate + L-Arginine (R01086, EC 4.3.2.1). Catalysed by argininosuccinate lyase: AH68_06315.

Compounds on the reference map, across all species
Ammonia; Pyruvate; L-Glutamate; 2-Oxoglutarate; Oxaloacetate; L-Alanine; Succinate; L-Aspartate; L-Glutamine; Fumarate; L-Asparagine; Citrate; Carbamoyl phosphate; Succinate semialdehyde; 4-Aminobutanoate; D-Glucosamine 6-phosphate; D-Aspartate; N-Carbamoyl-L-aspartate; 2-Oxoglutaramate; N-Acetyl-L-aspartate; 2-Oxosuccinamate; 5-Phosphoribosylamine; N-(L-Arginino)succinate; N6-(1,2-Dicarboxyethyl)-AMP; (S)-1-Pyrroline-5-carboxylate; N-Acetylaspartylglutamate; beta-Citryl-L-glutamate; N-Acetylaspartylglutamylglutamate

Related pathways
  Glycolysis / Gluconeogenesis; Citrate cycle (TCA cycle); Arginine biosynthesis; Purine metabolism; Pyrimidine metabolism; Glycine, serine and threonine metabolism; Monobactam biosynthesis; Lysine biosynthesis; Arginine and proline metabolism; Histidine metabolism; Cyanoamino acid metabolism; D-Amino acid metabolism; Glutathione metabolism; Amino sugar and nucleotide sugar metabolism; Pyruvate metabolism; Glyoxylate and dicarboxylate metabolism; Butanoate metabolism; C5-Branched dibasic acid metabolism; Nicotinate and nicotinamide metabolism; Pantothenate and CoA biosynthesis; Porphyrin metabolism; Nitrogen metabolism
